One subsystem of Lactobacillus rhamnosus strain Lrh1 (Tjmoutinho/Lactobacillus), a genome-scale metabolic model of Lacticaseibacillus rhamnosus: 7 reactions and 9 genes.
The model file names no subsystems; reactions are grouped by the subsystem or pathway that their identifiers have in BiGG, VMH, KEGG or MetaCyc, so a group may be only a fragment of its pathway.

- ATP + L-Lysine + UDP-N-acetylmuramoyl-L-alanyl-D-glutamate ⇌ ADP + Phosphate + H+ + UDP-N-acetylmuramoyl-L-alanyl-D-glutamyl-L-lysine in the cytosol. UDP-N-acetylmuramoyl-L-alanyl-D-glutamate:L-lysine gamma-ligase (ADP-forming) (EC 6.3.2.7), encoded by 47715_._149_._peg_._549.
- H2O + Bactoprenyl diphosphate → Phosphate + 2 H+ + Undecaprenylphosphate in the cytosol. Undecaprenyl-diphosphate phosphohydrolase (EC 3.6.1.27), encoded by 47715_._149_._peg_._451 or 47715_._149_._peg_._452 or 47715_._149_._peg_._895.
- Undecaprenylphosphate + UDPMurAc(oyl-L-Ala-D-gamma-Glu-L-Lys-D-Ala-D-Ala) ⇌ UMP + MurAc(oyl-L-Ala-D-gamma-Glu-L-Lys-D-Ala-D-Ala)-diphospho- undecaprenol in the cytosol. UDPMurAc(oyl-L-Ala-D-gamma-Glu-L-Lys-D-Ala-D-Ala):undecaprenyl-phosphate phospho-N-acetylmuramoyl-pentapeptide-transferase (EC 2.7.8.13), encoded by 47715_._149_._peg_._2771.
- Undecaprenylphosphate + UDP-N-acetylmuramoyl-L-alanyl-D-glutamyl-6-carboxy-L-lysyl-D-alanyl- D-alanine ⇌ UMP + Undecaprenyl-diphospho-N-acetylmuramoyl-L-alanyl-D-glutamyl-meso-2-6-diaminopimeloyl-D-alanyl-D-alanine in the cytosol. UDP-N-acetylmuramoyl-L-alanyl-gamma-D-glutamyl-meso-2,6-diaminopimeloyl-D-alanyl-D-alanine:undecaprenyl-phosphate phospho-N-acetylmuramoyl-pentapeptide-transferase (EC 2.7.8.13), encoded by 47715_._149_._peg_._2771.
- UDP-N-acetylglucosamine + Undecaprenyl-diphospho-N-acetylmuramoyl-L-alanyl-D-glutamyl-meso-2-6-diaminopimeloyl-D-alanyl-D-alanine ⇌ UDP + Undecaprenyl-diphospho-N-acetylmuramoyl--N-acetylglucosamine-L-ala-D-glu-meso-2-6-diaminopimeloyl-D-ala-D-ala in the cytosol. UDP-N-acetyl-D-glucosamine:undecaprenyl-diphospho-N-acetylmuramoyl-L-alanyl-gamma-D-glutamyl-meso-2,6-diaminopimeloyl-D-alanyl-D-alanine 4-beta-N-acetylglucosaminlytransferase (EC 2.4.1.227), encoded by 47715_._149_._peg_._2773 or 47715_._149_._peg_._2890.
- UDP-N-acetylglucosamine + MurAc(oyl-L-Ala-D-gamma-Glu-L-Lys-D-Ala-D-Ala)-diphospho- undecaprenol ⇌ UDP + Undecaprenyl-diphospho-N-acetylmuramoyl-(N-acetylglucosamine)-L-alanyl-gamma-D-glutamyl-L-lysyl-D-alanyl-D-alanine in the cytosol. UDP-N-acetyl-D-glucosamine:N-acetyl-alpha-D-muramyl(oyl-L-Ala-gamma-D-Glu-L-Lys-D-Ala-D-Ala)-diphosphoundecaprenol 4-beta-N-acetylglucosaminlytransferase (EC 2.4.1.227), encoded by 47715_._149_._peg_._2773 or 47715_._149_._peg_._2890.
- ATP + NH3 + Undecaprenyl-diphospho-N-acetylmuramoyl-(N-acetylglucosamine)-L-alanyl-gamma-D-glutamyl-L-lysyl-D-alanyl-D-alanine → ADP + Phosphate + H+ + Undecaprenyl-diphospho-N-acetylmuramoyl-(N-acetylglucosamine)-L-alanyl-D-isoglutaminyl-L-lysyl-D-alanyl-D-alanine in the cytosol. Undecaprenyl-diphospho-N-acetylmuramoyl-(N-acetylglucosamine)-L-alanyl-gamma-D-glutamyl-L-lysyl-D-alanyl-D-alanine:ammonia ligase (ADP-forming) (EC 6.3.5.-), encoded by 47715_._149_._peg_._1242 or 47715_._149_._peg_._2259.

Subsystem: Peptidoglycan biosynthesis